AGORA2 Escherichia coli P0299438 3: Fatty acid synthesis
Organism: Escherichia coli P0299438 3
126 reactions and 9 genes.

1. 2-methylpropionyl-ACPmalonyl-[acyl-carrier-protein] C-acyltransferase (decarboxylating), EC 2.3.1.41
   2-methylpropionyl-ACP,isobutyryl-ACP + H+ + Malonyl-[acyl-carrier protein] => 4-methyl-3-oxo-pentanoyl-ACP + acyl carrier protein + CO2  (cytosol)
   Genes: ECP02994383_RS05840 and ECP02994383_RS05860

2. 4-methyl-3-oxo-pentanoyl-ACPNADP+ oxidoreductase, EC 1.1.1.100
   4-methyl-3-oxo-pentanoyl-ACP + H+ + NADPH <=> 4-methyl-3-hydroxy-pentanoyl-ACP + NADP+  (cytosol)
   Genes: ECP02994383_RS05850

3. 3-methylbutanoyl-ACPmalonyl-[acyl-carrier-protein] C-acyltransferase (decarboxylating), EC 2.3.1.41
   3-methylbutanoyl-ACP,isovaleryl-ACP + H+ + Malonyl-[acyl-carrier protein] => 5-methyl-3-oxo-hexanoyl-ACP + acyl carrier protein + CO2  (cytosol)
   Genes: ECP02994383_RS05860 and ECP02994383_RS05840

4. 5-methyl-3-oxo-hexanoyl-ACPNADP+ oxidoreductase, EC 1.1.1.100
   5-methyl-3-oxo-hexanoyl-ACP + H+ + NADPH <=> 5-methyl-3-hydroxy-hexanoyl-ACP + NADP+  (cytosol)
   Genes: ECP02994383_RS05850

5. 5-methyl-3-hydroxy-hexanoyl-ACP hydro-lyase, EC 4.2.1.59
   5-methyl-3-hydroxy-hexanoyl-ACP => 5-methyl-trans-hex-2-enoyl-ACP + H2O  (cytosol)

6. 5-methyl-trans-hex-2-enoyl-ACPNAD+ oxidoreductase (A-specific), EC 1.3.1.9
   5-methyl-trans-hex-2-enoyl-ACP + H+ + NADH => 5-methyl-hexanoyl-ACP + NAD+  (cytosol)
   Genes: ECP02994383_RS07170

7. 5-methyl-hexanoyl-ACPmalonyl-[acyl-carrier-protein] C-acyltransferase (decarboxylating), EC 2.3.1.41
   5-methyl-hexanoyl-ACP + H+ + Malonyl-[acyl-carrier protein] => 7-methyl-3-oxo-octanoyl-ACP + acyl carrier protein + CO2  (cytosol)
   Genes: ECP02994383_RS05860 and ECP02994383_RS05840

8. 7-methyl-3-oxo-octanoyl-ACPNADP+ oxidoreductase, EC 1.1.1.100
   7-methyl-3-oxo-octanoyl-ACP + H+ + NADPH <=> 7-methyl-3-hydroxy-octanoyl-ACP + NADP+  (cytosol)
   Genes: ECP02994383_RS05850

9. 7-methyl-3-hydroxy-octanoyl-ACP hydro-lyase, EC 4.2.1.59
   7-methyl-3-hydroxy-octanoyl-ACP => 7-methyl-trans-oct-2-enoyl-ACP + H2O  (cytosol)

10. 7-methyl-trans-oct-2-enoyl-ACPNAD+ oxidoreductase (A-specific), EC 1.3.1.9
   7-methyl-trans-oct-2-enoyl-ACP + H+ + NADH => 7-methyl-octanoyl-ACP + NAD+  (cytosol)
   Genes: ECP02994383_RS07170

11. 7-methyl-octanoyl-ACPmalonyl-[acyl-carrier-protein] C-acyltransferase (decarboxylating), EC 2.3.1.41
   7-methyl-octanoyl-ACP + H+ + Malonyl-[acyl-carrier protein] => 9-methyl-3-oxo-decanoyl-ACP + acyl carrier protein + CO2  (cytosol)
   Genes: ECP02994383_RS05840 and ECP02994383_RS05860

12. 9-methyl-3-oxo-decanoyl-ACPNADP+ oxidoreductase, EC 1.1.1.100
   9-methyl-3-oxo-decanoyl-ACP + H+ + NADPH <=> 9-methyl-3-hydroxy-decanoyl-ACP + NADP+  (cytosol)
   Genes: ECP02994383_RS05850

13. 9-methyl-3-hydroxy-decanoyl-ACP hydro-lyase, EC 4.2.1.59
   9-methyl-3-hydroxy-decanoyl-ACP => 9-methyl-trans-dec-2-enoyl-ACP + H2O  (cytosol)

14. 9-methyl-trans-dec-2-enoyl-ACPNAD+ oxidoreductase (A-specific), EC 1.3.1.9
   9-methyl-trans-dec-2-enoyl-ACP + H+ + NADH => 9-methyl-decanoyl-ACP + NAD+  (cytosol)
   Genes: ECP02994383_RS07170

15. 9-methyl-decanoyl-ACPmalonyl-[acyl-carrier-protein] C-acyltransferase (decarboxylating), EC 2.3.1.41
   9-methyl-decanoyl-ACP + H+ + Malonyl-[acyl-carrier protein] => 11-methyl-3-oxo-dodecanoyl-ACP + acyl carrier protein + CO2  (cytosol)
   Genes: ECP02994383_RS05840 and ECP02994383_RS05860

16. 11-methyl-3-oxo-dodecanoyl-ACPNADP+ oxidoreductase, EC 1.1.1.100
   11-methyl-3-oxo-dodecanoyl-ACP + H+ + NADPH <=> 11-methyl-3-hydroxy-dodecanoyl-ACP + NADP+  (cytosol)
   Genes: ECP02994383_RS05850

17. 11-methyl-3-hydroxy-dodecanoyl-ACP hydro-lyase, EC 4.2.1.59
   11-methyl-3-hydroxy-dodecanoyl-ACP => 11-methyl-trans-dodec-2-enoyl-ACP + H2O  (cytosol)

18. 11-methyl-trans-dodec-2-enoyl-ACPNAD+ oxidoreductase (A-specific), EC 1.3.1.9
   11-methyl-trans-dodec-2-enoyl-ACP + H+ + NADH => 11-methyl-dodecanoyl-ACP + NAD+  (cytosol)
   Genes: ECP02994383_RS07170

19. 11-methyl-dodecanoyl-ACPmalonyl-[acyl-carrier-protein] C-acyltransferase (decarboxylating), EC 2.3.1.41
   11-methyl-dodecanoyl-ACP + H+ + Malonyl-[acyl-carrier protein] => 13-methyl-3-oxo-tetra-decanoyl-ACP + acyl carrier protein + CO2  (cytosol)
   Genes: ECP02994383_RS05860 and ECP02994383_RS05840

20. 13-methyl-3-oxo-tetra-decanoyl-ACPNADP+ oxidoreductase, EC 1.1.1.100
   13-methyl-3-oxo-tetra-decanoyl-ACP + H+ + NADPH <=> 13-methyl-3-hydroxy-tetra-decanoyl-ACP + NADP+  (cytosol)
   Genes: ECP02994383_RS05850

21. 13-methyl-3-hydroxy-tetra-decanoyl-ACP hydro-lyase, EC 4.2.1.59
   13-methyl-3-hydroxy-tetra-decanoyl-ACP => 13-methyl-trans-tetra-dec-2-enoyl-ACP + H2O  (cytosol)

22. 13-methyl-trans-tetra-dec-2-enoyl-ACPNAD+ oxidoreductase (A-specific), EC 1.3.1.9
   13-methyl-trans-tetra-dec-2-enoyl-ACP + H+ + NADH => 13-methyl-tetra-decanoyl-ACP + NAD+  (cytosol)
   Genes: ECP02994383_RS07170

23. 13-methyl-tetra-decanoyl-ACPmalonyl-[acyl-carrier-protein] C-acyltransferase (decarboxylating), EC 2.3.1.41
   13-methyl-tetra-decanoyl-ACP + H+ + Malonyl-[acyl-carrier protein] => 15-methyl-3-oxo-hexa-decanoyl-ACP + acyl carrier protein + CO2  (cytosol)
   Genes: ECP02994383_RS05840 and ECP02994383_RS05860

24. 15-methyl-3-oxo-hexa-decanoyl-ACPNADP+ oxidoreductase, EC 1.1.1.100
   15-methyl-3-oxo-hexa-decanoyl-ACP + H+ + NADPH <=> 15-methyl-3-hydroxy-hexa-decanoyl-ACP + NADP+  (cytosol)
   Genes: ECP02994383_RS05850

25. 15-methyl-3-hydroxy-hexa-decanoyl-ACP hydro-lyase, EC 4.2.1.59
   15-methyl-3-hydroxy-hexa-decanoyl-ACP => 15-methyl-trans-hexa-dec-2-enoyl-ACP + H2O  (cytosol)

26. 15-methyl-trans-hexa-dec-2-enoyl-ACPNAD+ oxidoreductase (A-specific), EC 1.3.1.9
   15-methyl-trans-hexa-dec-2-enoyl-ACP + H+ + NADH => 15-methyl-hexa-decanoyl-ACP + NAD+  (cytosol)
   Genes: ECP02994383_RS07170

27. 4-methyl-3-oxo-hexanoyl-ACPmalonyl-[acyl-carrier-protein] C-acyltransferase (decarboxylating), EC 2.3.1.41
   2-methylbutanoyl-ACP,2-methylbutyryl-ACP + H+ + Malonyl-[acyl-carrier protein] => 4-methyl-3-oxo-hexanoyl-ACP + acyl carrier protein + CO2  (cytosol)
   Genes: ECP02994383_RS05860 and ECP02994383_RS05840

28. 4-methyl-3-oxo-hexanoyl-ACPNADP+ oxidoreductase, EC 1.1.1.100
   4-methyl-3-oxo-hexanoyl-ACP + H+ + NADPH <=> 4-methyl-3-hydroxy-hexanoyl-ACP + NADP+  (cytosol)
   Genes: ECP02994383_RS05850

29. 4-methyl-3-hydroxy-hexanoyl-ACP hydro-lyase, EC 4.2.1.59
   4-methyl-3-hydroxy-hexanoyl-ACP => 4-methyl-trans-hex-2-enoyl-ACP + H2O  (cytosol)

30. 4-methyl-trans-hex-2-enoyl-ACPNAD+ oxidoreductase (A-specific), EC 1.3.1.9
   4-methyl-trans-hex-2-enoyl-ACP + H+ + NADH => 4-methyl-hexanoyl-ACP + NAD+  (cytosol)
   Genes: ECP02994383_RS07170

31. 4-methyl-hexanoyl-ACPmalonyl-[acyl-carrier-protein] C-acyltransferase (decarboxylating), EC 2.3.1.41
   4-methyl-hexanoyl-ACP + H+ + Malonyl-[acyl-carrier protein] => 6-methyl-3-oxo-octanoyl-ACP + acyl carrier protein + CO2  (cytosol)
   Genes: ECP02994383_RS05860 and ECP02994383_RS05840

32. 6-methyl-3-oxo-octanoyl-ACPNADP+ oxidoreductase, EC 1.1.1.100
   6-methyl-3-oxo-octanoyl-ACP + H+ + NADPH <=> 6-methyl-3-hydroxy-octanoyl-ACP + NADP+  (cytosol)
   Genes: ECP02994383_RS05850

33. 6-methyl-3-hydroxy-octanoyl-ACP hydro-lyase, EC 4.2.1.59
   6-methyl-3-hydroxy-octanoyl-ACP => 6-methyl-trans-oct-2-enoyl-ACP + H2O  (cytosol)

34. 6-methyl-trans-oct-2-enoyl-ACPNAD+ oxidoreductase (A-specific), EC 1.3.1.9
   6-methyl-trans-oct-2-enoyl-ACP + H+ + NADH => 6-methyl-octanoyl-ACP + NAD+  (cytosol)
   Genes: ECP02994383_RS07170

35. 6-methyl-octanoyl-ACPmalonyl-[acyl-carrier-protein] C-acyltransferase (decarboxylating), EC 2.3.1.41
   6-methyl-octanoyl-ACP + H+ + Malonyl-[acyl-carrier protein] => 8-methyl-3-oxo-decanoyl-ACP + acyl carrier protein + CO2  (cytosol)
   Genes: ECP02994383_RS05860 and ECP02994383_RS05840

36. 8-methyl-3-oxo-decanoyl-ACPNADP+ oxidoreductase, EC 1.1.1.100
   8-methyl-3-oxo-decanoyl-ACP + H+ + NADPH <=> 8-methyl-3-hydroxy-decanoyl-ACP + NADP+  (cytosol)
   Genes: ECP02994383_RS05850

37. 8-methyl-3-hydroxy-decanoyl-ACP hydro-lyase, EC 4.2.1.59
   8-methyl-3-hydroxy-decanoyl-ACP => 8-methyl-trans-dec-2-enoyl-ACP + H2O  (cytosol)

38. 8-methyl-trans-dec-2-enoyl-ACPNAD+ oxidoreductase (A-specific), EC 1.3.1.9
   8-methyl-trans-dec-2-enoyl-ACP + H+ + NADH => 8-methyl-decanoyl-ACP + NAD+  (cytosol)
   Genes: ECP02994383_RS07170

39. 8-methyl-decanoyl-ACPmalonyl-[acyl-carrier-protein] C-acyltransferase (decarboxylating), EC 2.3.1.41
   8-methyl-decanoyl-ACP + H+ + Malonyl-[acyl-carrier protein] => 10-methyl-3-oxo-dodecanoyl-ACP + acyl carrier protein + CO2  (cytosol)
   Genes: ECP02994383_RS05860 and ECP02994383_RS05840

40. 10-methyl-3-oxo-dodecanoyl-ACPNADP+ oxidoreductase, EC 1.1.1.100
   10-methyl-3-oxo-dodecanoyl-ACP + H+ + NADPH <=> 10-methyl-3-hydroxy-dodecanoyl-ACP + NADP+  (cytosol)
   Genes: ECP02994383_RS05850

41. 10-methyl-3-hydroxy-dodecanoyl-ACP hydro-lyase, EC 4.2.1.59
   10-methyl-3-hydroxy-dodecanoyl-ACP => 10-methyl-trans-dodec-2-enoyl-ACP + H2O  (cytosol)

42. 10-methyl-trans-dodec-2-enoyl-ACPNAD+ oxidoreductase (A-specific), EC 1.3.1.9
   10-methyl-trans-dodec-2-enoyl-ACP + H+ + NADH => 10-methyl-dodecanoyl-ACP + NAD+  (cytosol)
   Genes: ECP02994383_RS07170

43. 10-methyl-dodecanoyl-ACPmalonyl-[acyl-carrier-protein] C-acyltransferase (decarboxylating), EC 2.3.1.41
   10-methyl-dodecanoyl-ACP + H+ + Malonyl-[acyl-carrier protein] => 12-methyl-3-oxo-tetra-decanoyl-ACP + acyl carrier protein + CO2  (cytosol)
   Genes: ECP02994383_RS05840 and ECP02994383_RS05860

44. 12-methyl-3-oxo-tetra-decanoyl-ACPNADP+ oxidoreductase, EC 1.1.1.100
   12-methyl-3-oxo-tetra-decanoyl-ACP + H+ + NADPH <=> 12-methyl-3-hydroxy-tetra-decanoyl-ACP + NADP+  (cytosol)
   Genes: ECP02994383_RS05850

45. 12-methyl-3-hydroxy-tetra-decanoyl-ACP hydro-lyase, EC 4.2.1.59
   12-methyl-3-hydroxy-tetra-decanoyl-ACP => 12-methyl-trans-tetra-dec-2-enoyl-ACP + H2O  (cytosol)

46. 12-methyl-trans-tetra-dec-2-enoyl-ACPNAD+ oxidoreductase (A-specific), EC 1.3.1.9
   12-methyl-trans-tetra-dec-2-enoyl-ACP + H+ + NADH => 12-methyl-tetra-decanoyl-ACP + NAD+  (cytosol)
   Genes: ECP02994383_RS07170

47. 12-methyl-tetra-decanoyl-ACPmalonyl-[acyl-carrier-protein] C-acyltransferase (decarboxylating), EC 2.3.1.41
   12-methyl-tetra-decanoyl-ACP + H+ + Malonyl-[acyl-carrier protein] => 14-methyl-3-oxo-hexa-decanoyl-ACP + acyl carrier protein + CO2  (cytosol)
   Genes: ECP02994383_RS05860 and ECP02994383_RS05840

48. 14-methyl-3-oxo-hexa-decanoyl-ACPNADP+ oxidoreductase, EC 1.1.1.100
   14-methyl-3-oxo-hexa-decanoyl-ACP + H+ + NADPH <=> 14-methyl-3-hydroxy-hexa-decanoyl-ACP + NADP+  (cytosol)
   Genes: ECP02994383_RS05850

49. 14-methyl-3-hydroxy-hexa-decanoyl-ACP hydro-lyase, EC 4.2.1.59
   14-methyl-3-hydroxy-hexa-decanoyl-ACP => 14-methyl-trans-hexa-dec-2-enoyl-ACP + H2O  (cytosol)

50. 14-methyl-trans-hexa-dec-2-enoyl-ACPNAD+ oxidoreductase (A-specific), EC 1.3.1.9
   14-methyl-trans-hexa-dec-2-enoyl-ACP + H+ + NADH => 14-methyl-hexa-decanoyl-ACP + NAD+  (cytosol)
   Genes: ECP02994383_RS07170

51. 10-methyl-trans-undec-2-enoyl-ACPNAD+ oxidoreductase (A-specific), EC 1.3.1.9
   10-methyl-trans-undec-2-enoyl-ACP + H+ + NADH => 10-methyl-undecanoyl-ACP + NAD+  (cytosol)
   Genes: ECP02994383_RS07170

52. 10-methyl-undecanoyl-ACPmalonyl-[acyl-carrier-protein] C-acyltransferase (decarboxylating), EC 2.3.1.41
   10-methyl-undecanoyl-ACP + H+ + Malonyl-[acyl-carrier protein] => 12-methyl-3-oxo-tridecanoyl-ACP + acyl carrier protein + CO2  (cytosol)
   Genes: ECP02994383_RS05860 and ECP02994383_RS05840

53. 12-methyl-3-oxo-tridecanoyl-ACPNADP+ oxidoreductase, EC 1.1.1.100
   12-methyl-3-oxo-tridecanoyl-ACP + H+ + NADPH <=> 12-methyl-3-hydroxy-tridecanoyl-ACP + NADP+  (cytosol)
   Genes: ECP02994383_RS05850

54. 12-methyl-trans-tridec-2-enoyl-ACPNAD+ oxidoreductase (A-specific), EC 1.3.1.9
   12-methyl-trans-tridec-2-enoyl-ACP + H+ + NADH => 12-methyl-tridecanoyl-ACP + NAD+  (cytosol)
   Genes: ECP02994383_RS07170

55. 12-methyl-tridecanoyl-ACPmalonyl-[acyl-carrier-protein] C-acyltransferase (decarboxylating), EC 2.3.1.41
   12-methyl-tridecanoyl-ACP + H+ + Malonyl-[acyl-carrier protein] => 14-methyl-3-oxo-pentadecanoyl-ACP + acyl carrier protein + CO2  (cytosol)
   Genes: ECP02994383_RS05840 and ECP02994383_RS05860

56. 14-methyl-3-oxo-pentadecanoyl-ACPNADP+ oxidoreductase, EC 1.1.1.100
   14-methyl-3-oxo-pentadecanoyl-ACP + H+ + NADPH <=> 14-methyl-3-hydroxy-pentadecanoyl-ACP + NADP+  (cytosol)
   Genes: ECP02994383_RS05850

57. 14-methyl-trans-pentadec-2-enoyl-ACPNAD+ oxidoreductase (A-specific), EC 1.3.1.9
   14-methyl-trans-pentadec-2-enoyl-ACP + H+ + NADH => 14-methyl-pentadecanoyl-ACP + NAD+  (cytosol)
   Genes: ECP02994383_RS07170

58. 4-methyl-trans-pent-2-enoyl-ACPNAD+ oxidoreductase (A-specific), EC 1.3.1.9
   4-methyl-trans-pent-2-enoyl-ACP + H+ + NADH => 4-methyl-pentanoyl-ACP + NAD+  (cytosol)
   Genes: ECP02994383_RS07170

59. 4-methyl-pentanoyl-ACPmalonyl-[acyl-carrier-protein] C-acyltransferase (decarboxylating), EC 2.3.1.41
   4-methyl-pentanoyl-ACP + H+ + Malonyl-[acyl-carrier protein] => 6-methyl-3-oxo-heptanoyl-ACP + acyl carrier protein + CO2  (cytosol)
   Genes: ECP02994383_RS05840 and ECP02994383_RS05860

60. 6-methyl-3-oxo-heptanoyl-ACPNADP+ oxidoreductase, EC 1.1.1.100
   6-methyl-3-oxo-heptanoyl-ACP + H+ + NADPH <=> 6-methyl-3-hydroxy-heptanoyl-ACP + NADP+  (cytosol)
   Genes: ECP02994383_RS05850

61. 6-methyl-trans-hept-2-enoyl-ACPNAD+ oxidoreductase (A-specific), EC 1.3.1.9
   6-methyl-trans-hept-2-enoyl-ACP + H+ + NADH => 6-methyl-heptanoyl-ACP + NAD+  (cytosol)
   Genes: ECP02994383_RS07170

62. 6-methyl-heptanoyl-ACPmalonyl-[acyl-carrier-protein] C-acyltransferase (decarboxylating), EC 2.3.1.41
   6-methyl-heptanoyl-ACP + H+ + Malonyl-[acyl-carrier protein] => 8-methyl-3-oxo-nonanoyl-ACP + acyl carrier protein + CO2  (cytosol)
   Genes: ECP02994383_RS05840 and ECP02994383_RS05860

63. 8-methyl-3-oxo-nonanoyl-ACPNADP+ oxidoreductase, EC 1.1.1.100
   8-methyl-3-oxo-nonanoyl-ACP + H+ + NADPH <=> 8-methyl-3-hydroxy-nonanoyl-ACP + NADP+  (cytosol)
   Genes: ECP02994383_RS05850

64. 8-methyl-trans-non-2-enoyl-ACPNAD+ oxidoreductase (A-specific), EC 1.3.1.9
   8-methyl-trans-non-2-enoyl-ACP + H+ + NADH => 8-methyl-nonanoyl-ACP + NAD+  (cytosol)
   Genes: ECP02994383_RS07170

65. 8-methyl-nonanoyl-ACPmalonyl-[acyl-carrier-protein] C-acyltransferase (decarboxylating), EC 2.3.1.41
   8-methyl-nonanoyl-ACP + H+ + Malonyl-[acyl-carrier protein] => 10-methyl-3-oxo-undecanoyl-ACP + acyl carrier protein + CO2  (cytosol)
   Genes: ECP02994383_RS05860 and ECP02994383_RS05840

66. 10-methyl-3-oxo-undecanoyl-ACPNADP+ oxidoreductase, EC 1.1.1.100
   10-methyl-3-oxo-undecanoyl-ACP + H+ + NADPH <=> 10-methyl-3-hydroxy-undecanoyl-ACP + NADP+  (cytosol)
   Genes: ECP02994383_RS05850

67. 3-hydroxyacyl-CoA dehydratase (3-hydroxyisobutyryl-CoA), EC 4.2.1.17
   2-Methylprop-2-enoyl-CoA + H2O => (S)-3-Hydroxyisobutyryl-CoA  (cytosol)
   Genes: ECP02994383_RS13305 or ECP02994383_RS21575

68. 2-Methylprop-2-enoyl-CoA (2-Methylbut-2-enoyl-CoA), EC 4.2.1.17
   2-methylcrotonoyl-CoA(4-) + H2O <=> (2S,3S)-3-hydroxy-2-methylbutanoyl-CoA(4-)  (cytosol)
   Genes: ECP02994383_RS21575 or ECP02994383_RS13305

69. 3-hydroxyacyl-CoA dehydrogenase (2-Methylacetoacetyl-CoA), EC 1.1.1.35
   (2S,3S)-3-hydroxy-2-methylbutanoyl-CoA(4-) + NAD+ <=> 2-methylacetoacetyl-CoA(4-) + H+ + NADH  (cytosol)
   Genes: (ECP02994383_RS21575 or ECP02994383_RS13305) and unknown gene

70. Fatty-Acid- Coenzyme A Ligase (Tetradecanoate), EC 6.2.1.3
   ATP + CoA + tetradecanoate (n-C14:0) => AMP + Diphosphate + Tetradecanoyl-CoA (n-C14:0CoA)  (cytosol)
   Genes: ECP02994383_RS10035 or ECP02994383_RS17215

71. C160 Fatty Acid Activation, EC 6.2.1.3
   ATP + CoA + Hexadecanoate (n-C16:0) => AMP + Palmitoyl-CoA (n-C16:0CoA) + Diphosphate  (cytosol)
   Genes: ECP02994383_RS10035 or ECP02994383_RS17215

72. Fatty-Acid- Coenzyme A Ligase (Hexadecenoate)
   ATP + CoA + Hexadecenoate (n-C16:1) <=> AMP + Hexadecenoyl-CoA (n-C16:1CoA) + Diphosphate  (cytosol)
   Genes: ECP02994383_RS10035 or ECP02994383_RS17215

73. C180 Fatty Acid Activation, EC 6.2.1.3
   ATP + CoA + octadecanoate (n-C18:0) => AMP + Diphosphate + Stearoyl-CoA (n-C18:0CoA)  (cytosol)
   Genes: ECP02994383_RS17215 or ECP02994383_RS10035

74. C181 Fatty Acid Activation, EC 6.2.1.3
   ATP + CoA + octadecenoate (n-C18:1) => AMP + Octadecenoyl-CoA (n-C18:1CoA) + Diphosphate  (cytosol)
   Genes: ECP02994383_RS10035 or ECP02994383_RS17215

75. fatty-acid--CoA ligase (ANTEISO15), EC 6.2.1.3
   ATP + CoA + Fatty acid (Anteiso-C15:0) <=> fa4coa,Anteiso-C15:0 CoA Anteisopentadecanoyl-CoA + AMP + Diphosphate  (cytosol)
   Genes: ECP02994383_RS10035 or ECP02994383_RS17215

76. fatty-acid--CoA ligase (ANTEISO17), EC 6.2.1.3
   ATP + CoA + Fatty acid (Anteiso-C17:0) <=> fa12coa,Anteiso-C17:0 CoA Anteisoheptadecanoyl-CoA + AMP + Diphosphate  (cytosol)
   Genes: ECP02994383_RS10035 or ECP02994383_RS17215

77. fatty-acid--CoA ligase (ISO14), EC 6.2.1.3
   ATP + CoA + Fatty acid (Iso-C14:0) <=> AMP + fa1coa,Iso-C14:0 CoA Isotetradecanoyl-CoA + Diphosphate  (cytosol)
   Genes: ECP02994383_RS10035 or ECP02994383_RS17215

78. fatty-acid--CoA ligase (ISO15), EC 6.2.1.3
   ATP + CoA + Fatty acid (Iso-C15:0) <=> AMP + fa3coa,Iso-C15:0 CoA Isopentadecanoyl-CoA + Diphosphate  (cytosol)
   Genes: ECP02994383_RS10035 or ECP02994383_RS17215

79. fatty-acid--CoA ligase (ISO16), EC 6.2.1.3
   ATP + CoA + Fatty acid (iso-C16:0) <=> AMP + fa6coa,Iso-C16:0 CoA Isohexadecanoyl-CoA + Diphosphate  (cytosol)
   Genes: ECP02994383_RS17215 or ECP02994383_RS10035

80. fatty-acid--CoA ligase (ISO17), EC 6.2.1.3
   ATP + CoA + Fatty acid (Iso-C17:0) <=> AMP + fa11coa, Iso-C17:0 CoA Isoheptadecanoyl-CoA + Diphosphate  (cytosol)
   Genes: ECP02994383_RS17215 or ECP02994383_RS10035

81. 3-hydroxyacyl-CoA dehydrogenase (acetoacetyl-CoA), EC 1.1.1.35
   Acetoacetyl-CoA + H+ + NADH <=> (S)-3-hydroxybutanoyl-CoA(4-) + NAD+  (cytosol)
   Genes: (ECP02994383_RS21575 or ECP02994383_RS13305) and unknown gene

82. 3-hydroxyacyl-CoA dehydratase (3-hydroxybutanoyl-CoA), EC 4.2.1.17
   (S)-3-hydroxybutanoyl-CoA(4-) <=> crotonoyl-CoA(4-) + H2O  (cytosol)
   Genes: ECP02994383_RS21575 or ECP02994383_RS13305

83. 3-hydroxyacyl-CoA dehydrogenase (3-oxohexanoyl-CoA), EC 1.1.1.35
   3-Oxohexanoyl-CoA + H+ + NADH <=> (S)-3-Hydroxyhexanoyl-CoA + NAD+  (cytosol)
   Genes: unknown gene and (ECP02994383_RS13305 or ECP02994383_RS21575)

84. 3-hydroxyacyl-CoA dehydrogenase (3-oxooctanoyl-CoA), EC 1.1.1.35
   3-Oxooctanoyl-CoA + H+ + NADH <=> (S)-3-Hydroxyoctanoyl-CoA + NAD+  (cytosol)
   Genes: unknown gene and (ECP02994383_RS13305 or ECP02994383_RS21575)

85. 3-hydroxyacyl-CoA dehydratase (3-hydroxyoctanoyl-CoA), EC 4.2.1.17
   (S)-3-Hydroxyoctanoyl-CoA <=> H2O + trans-Oct-2-enoyl-CoA  (cytosol)
   Genes: ECP02994383_RS21575 or ECP02994383_RS13305

86. 3-hydroxyacyl-CoA dehydrogenase (3-oxodecanoyl-CoA), EC 1.1.1.35
   3-Oxodecanoyl-CoA + H+ + NADH <=> (S)-3-Hydroxydecanoyl-CoA + NAD+  (cytosol)
   Genes: (ECP02994383_RS21575 or ECP02994383_RS13305) and unknown gene

87. 3-hydroxyacyl-CoA dehydratase (3-hydroxydecanoyl-CoA), EC 4.2.1.17
   (S)-3-Hydroxydecanoyl-CoA <=> trans-Dec-2-enoyl-CoA + H2O  (cytosol)
   Genes: ECP02994383_RS21575 or ECP02994383_RS13305

88. 3-hydroxyacyl-CoA dehydrogenase (3-oxododecanoyl-CoA), EC 1.1.1.35
   3-Oxododecanoyl-CoA + H+ + NADH <=> (S)-3-Hydroxydodecanoyl-CoA + NAD+  (cytosol)
   Genes: (ECP02994383_RS13305 or ECP02994383_RS21575) and unknown gene

89. 3-hydroxyacyl-CoA dehydratase (3-hydroxydodecanoyl-CoA), EC 4.2.1.17
   (S)-3-Hydroxydodecanoyl-CoA <=> trans-Dodec-2-enoyl-CoA + H2O  (cytosol)
   Genes: ECP02994383_RS21575 or ECP02994383_RS13305

90. 3-hydroxyacyl-CoA dehydrogenase (3-oxotetradecanoyl-CoA), EC 1.1.1.35
   3-Oxotetradecanoyl-CoA + H+ + NADH <=> (S)-3-Hydroxytetradecanoyl-CoA + NAD+  (cytosol)
   Genes: (ECP02994383_RS21575 or ECP02994383_RS13305) and unknown gene

91. 3-hydroxyacyl-CoA dehydratase (3-hydroxytetradecanoyl-CoA), EC 4.2.1.17
   (S)-3-Hydroxytetradecanoyl-CoA <=> H2O + trans-Tetradec-2-enoyl-CoA  (cytosol)
   Genes: ECP02994383_RS13305 or ECP02994383_RS21575

92. 3-hydroxyacyl-CoA dehydrogenase (3-oxohexadecanoyl-CoA), EC 1.1.1.35
   3-oxopalmitoyl-CoA(4-) + H+ + NADH <=> (S)-3-Hydroxyhexadecanoyl-CoA + NAD+  (cytosol)
   Genes: unknown gene and (ECP02994383_RS21575 or ECP02994383_RS13305)

93. 3-hydroxyacyl-CoA dehydratase (3-hydroxyhexadecanoyl-CoA), EC 4.2.1.17
   (S)-3-Hydroxyhexadecanoyl-CoA <=> H2O + trans-Hexadec-2-enoyl-CoA  (cytosol)
   Genes: ECP02994383_RS21575 or ECP02994383_RS13305

94. 3-hydroxyadipyl-CoA dehydrogenase (NADH), EC 1.1.1.35
   (3S)-3-Hydroxyadipyl-CoA + NAD+ => H+ + NADH + 3-Oxoadipyl-CoA  (cytosol)
   Genes: (ECP02994383_RS21575 or ECP02994383_RS13305) and unknown gene

95. beta-ketoacyl-ACP synthase, EC 2.3.1.41
   Acetyl-ACP + H+ + Malonyl-[acyl-carrier protein] => acyl carrier protein + Acetoacetyl-ACP + CO2  (cytosol)
   Genes: (ECP02994383_RS05840 and ECP02994383_RS05860) or ECP02994383_RS13220

96. 3-oxoacyl-[acyl-carrier-protein] reductase (n-C4:0), EC 1.1.1.100
   Acetoacetyl-ACP + H+ + NADPH <=> (3R)-3-Hydroxyacyl-[acyl-carrier protein] + NADP+  (cytosol)
   Genes: ECP02994383_RS05850

97. 3-hydroxyacyl-[acyl-carrier-protein] dehydratase (n-C4:0), EC 4.2.1.59
   (3R)-3-Hydroxyacyl-[acyl-carrier protein] => But-2-enoyl-[acyl-carrier protein] + H2O  (cytosol)

98. enoyl-[acyl-carrier-protein] reductase (NADH) (n-C4:0), EC 1.3.1.9
   But-2-enoyl-[acyl-carrier protein] + H+ + NADH => Butyryl-ACP (n-C4:0ACP) + NAD+  (cytosol)
   Genes: ECP02994383_RS07170

99. 3-oxoacyl-[acyl-carrier-protein] synthase (n-C6:0), EC 2.3.1.41
   Butyryl-ACP (n-C4:0ACP) + H+ + Malonyl-[acyl-carrier protein] => 3-Oxohexanoyl-[acyl-carrier protein] + acyl carrier protein + CO2  (cytosol)
   Genes: (ECP02994383_RS05840 and ECP02994383_RS05860) or ECP02994383_RS13220

100. 3-oxoacyl-[acyl-carrier-protein] reductase (n-C6:0), EC 1.1.1.100
   3-Oxohexanoyl-[acyl-carrier protein] + H+ + NADPH <=> (R)-3-Hydroxyhexanoyl-[acyl-carrier protein] + NADP+  (cytosol)
   Genes: ECP02994383_RS05850

101. 3-hydroxyacyl-[acyl-carrier-protein] dehydratase (n-C6:0), EC 4.2.1.59
   (R)-3-Hydroxyhexanoyl-[acyl-carrier protein] => H2O + trans-Hex-2-enoyl-[acyl-carrier protein]  (cytosol)

102. enoyl-[acyl-carrier-protein] reductase (NADH) (n-C6:0), EC 1.3.1.9
   H+ + NADH + trans-Hex-2-enoyl-[acyl-carrier protein] => Hexanoyl-ACP (n-C6:0ACP) + NAD+  (cytosol)
   Genes: ECP02994383_RS07170

103. 3-oxoacyl-[acyl-carrier-protein] synthase (n-C8:0), EC 2.3.1.41
   H+ + Hexanoyl-ACP (n-C6:0ACP) + Malonyl-[acyl-carrier protein] => 3-Oxooctanoyl-[acyl-carrier protein] + acyl carrier protein + CO2  (cytosol)
   Genes: (ECP02994383_RS05840 and ECP02994383_RS05860) or ECP02994383_RS13220

104. 3-oxoacyl-[acyl-carrier-protein] reductase (n-C8:0), EC 1.1.1.100
   3-Oxooctanoyl-[acyl-carrier protein] + H+ + NADPH <=> (R)-3-Hydroxyoctanoyl-[acyl-carrier protein] + NADP+  (cytosol)
   Genes: ECP02994383_RS05850

105. 3-hydroxyacyl-[acyl-carrier-protein] dehydratase (n-C8:0), EC 4.2.1.59
   (R)-3-Hydroxyoctanoyl-[acyl-carrier protein] => H2O + trans-Oct-2-enoyl-[acyl-carrier protein]  (cytosol)

106. enoyl-[acyl-carrier-protein] reductase (NADH) (n-C8:0), EC 1.3.1.9
   H+ + NADH + trans-Oct-2-enoyl-[acyl-carrier protein] => NAD+ + Octanoyl-ACP (n-C8:0ACP)  (cytosol)
   Genes: ECP02994383_RS07170

107. 3-oxoacyl-[acyl-carrier-protein] synthase (n-C10:0), EC 2.3.1.41
   H+ + Malonyl-[acyl-carrier protein] + Octanoyl-ACP (n-C8:0ACP) => 3-Oxodecanoyl-[acyl-carrier protein] + acyl carrier protein + CO2  (cytosol)
   Genes: (ECP02994383_RS05860 and ECP02994383_RS05840) or ECP02994383_RS13220

108. 3-oxoacyl-[acyl-carrier-protein] reductase (n-C10:0), EC 1.1.1.100
   3-Oxodecanoyl-[acyl-carrier protein] + H+ + NADPH <=> (R)-3-Hydroxydecanoyl-[acyl-carrier protein] + NADP+  (cytosol)
   Genes: ECP02994383_RS05850

109. 3-hydroxyacyl-[acyl-carrier-protein] dehydratase (n-C10:0), EC 4.2.1.59
   (R)-3-Hydroxydecanoyl-[acyl-carrier protein] => H2O + trans-Dec-2-enoyl-[acyl-carrier protein]  (cytosol)

110. enoyl-[acyl-carrier-protein] reductase (NADH) (n-C10:0), EC 1.3.1.9
   H+ + NADH + trans-Dec-2-enoyl-[acyl-carrier protein] => Decanoyl-ACP (n-C10:0ACP) + NAD+  (cytosol)
   Genes: ECP02994383_RS07170

111. 3-oxoacyl-[acyl-carrier-protein] synthase (n-C12:0), EC 2.3.1.41
   Decanoyl-ACP (n-C10:0ACP) + H+ + Malonyl-[acyl-carrier protein] => 3-Oxododecanoyl-[acyl-carrier protein] + acyl carrier protein + CO2  (cytosol)
   Genes: (ECP02994383_RS05860 and ECP02994383_RS05840) or ECP02994383_RS13220

112. 3-oxoacyl-[acyl-carrier-protein] reductase (n-C12:0), EC 1.1.1.100
   3-Oxododecanoyl-[acyl-carrier protein] + H+ + NADPH <=> (R)-3-Hydroxydodecanoyl-[acyl-carrier protein] + NADP+  (cytosol)
   Genes: ECP02994383_RS05850

113. 3-hydroxyacyl-[acyl-carrier-protein] dehydratase (n-C12:0), EC 4.2.1.59
   (R)-3-Hydroxydodecanoyl-[acyl-carrier protein] => H2O + trans-Dodec-2-enoyl-[acyl-carrier protein]  (cytosol)

114. enoyl-[acyl-carrier-protein] reductase (NADH) (n-C12:0), EC 1.3.1.9
   H+ + NADH + trans-Dodec-2-enoyl-[acyl-carrier protein] => Dodecanoyl-ACP (n-C12:0ACP) + NAD+  (cytosol)
   Genes: ECP02994383_RS07170

115. 3-oxoacyl-[acyl-carrier-protein] synthase (n-C14:0), EC 2.3.1.41
   Dodecanoyl-ACP (n-C12:0ACP) + H+ + Malonyl-[acyl-carrier protein] => 3-Oxotetradecanoyl-[acyl-carrier protein] + acyl carrier protein + CO2  (cytosol)
   Genes: (ECP02994383_RS05860 and ECP02994383_RS05840) or ECP02994383_RS13220

116. 3-oxoacyl-[acyl-carrier-protein] reductase (n-C14:0), EC 1.1.1.100
   3-Oxotetradecanoyl-[acyl-carrier protein] + H+ + NADPH <=> (R)-3-Hydroxytetradecanoyl-[acyl-carrier protein] + NADP+  (cytosol)
   Genes: ECP02994383_RS05850

117. 3-hydroxyacyl-[acyl-carrier-protein] dehydratase (n-C14:0), EC 4.2.1.59
   (R)-3-Hydroxytetradecanoyl-[acyl-carrier protein] => H2O + trans-Tetradec-2-enoyl-[acyl-carrier protein]  (cytosol)

118. enoyl-[acyl-carrier-protein] reductase (NADH) (n-C14:0), EC 1.3.1.9
   H+ + NADH + trans-Tetradec-2-enoyl-[acyl-carrier protein] => Myristoyl-ACP (n-C14:0ACP) + NAD+  (cytosol)
   Genes: ECP02994383_RS07170

119. 3-oxoacyl-[acyl-carrier-protein] synthase (n-C16:0), EC 2.3.1.41
   H+ + Malonyl-[acyl-carrier protein] + Myristoyl-ACP (n-C14:0ACP) => 3-Oxohexadecanoyl-[acyl-carrier protein] + acyl carrier protein + CO2  (cytosol)
   Genes: (ECP02994383_RS05860 and ECP02994383_RS05840) or ECP02994383_RS13220

120. 3-oxoacyl-[acyl-carrier-protein] reductase (n-C16:0), EC 1.1.1.100
   3-Oxohexadecanoyl-[acyl-carrier protein] + H+ + NADPH <=> R-3-hydroxypalmitoyl-[acyl-carrier protein] + NADP+  (cytosol)
   Genes: ECP02994383_RS05850

121. 3-hydroxyacyl-[acyl-carrier-protein] dehydratase (n-C16:0), EC 4.2.1.59
   R-3-hydroxypalmitoyl-[acyl-carrier protein] => H2O + trans-Hexadec-2-enoyl-[acyl-carrier protein]  (cytosol)

122. enoyl-[acyl-carrier-protein] reductase (NADH) (n-C16:0), EC 1.3.1.9
   H+ + NADH + trans-Hexadec-2-enoyl-[acyl-carrier protein] => NAD+ + Palmitoyl-ACP (n-C16:0ACP)  (cytosol)
   Genes: ECP02994383_RS07170

123. 3-oxoacyl-[acyl-carrier-protein] synthase (n-C18:0), EC 2.3.1.41
   H+ + Malonyl-[acyl-carrier protein] + Palmitoyl-ACP (n-C16:0ACP) => 3-Oxooctadecanoyl-[acyl-carrier protein] + acyl carrier protein + CO2  (cytosol)
   Genes: ECP02994383_RS05860 and ECP02994383_RS05840

124. 3-oxoacyl-[acyl-carrier-protein] reductase (n-C18:0), EC 1.1.1.100
   3-Oxooctadecanoyl-[acyl-carrier protein] + H+ + NADPH <=> (R)-3-Hydroxyoctadecanoyl-[acyl-carrier protein] + NADP+  (cytosol)
   Genes: ECP02994383_RS05850

125. 3-hydroxyacyl-[acyl-carrier-protein] dehydratase (n-C18:0), EC 4.2.1.59
   (R)-3-Hydroxyoctadecanoyl-[acyl-carrier protein] => H2O + trans-octadec-2-enoyl-[acyl-carrier protein]  (cytosol)

126. enoyl-[acyl-carrier-protein] reductase (NADH) (n-C18:0), EC 1.3.1.9
   H+ + NADH + trans-octadec-2-enoyl-[acyl-carrier protein] => NAD+ + Octadecanoyl-ACP (n-C18:0ACP)  (cytosol)
   Genes: ECP02994383_RS07170

Genes: ECP02994383_RS05850, ECP02994383_RS05860, ECP02994383_RS05840, ECP02994383_RS13220, ECP02994383_RS07170, ECP02994383_RS21575, ECP02994383_RS13305, ECP02994383_RS10035, ECP02994383_RS17215